Folate metabolism in Escherichia coli BW2952
Subsystem of AGORA2 Escherichia coli BW2952, a genome-scale metabolic model of Escherichia coli BW2952, version 2.01. It holds 29 reactions and 32 genes.

- chorismate + L-glutamine -> 4-amino-4-deoxychorismate + L-glutamate in the cytosol. 4-amino-4-deoxychorismate synthase (EC 2.6.1.85), encoded by 595496.3.1779_22.peg or 595496.3.3336_21.peg.
- 4-amino-4-deoxychorismate -> 4-Aminobenzoate + H+ + Pyruvate in the cytosol. 4-aminobenzoate synthase (EC 4.1.3.38), encoded by 595496.3.1040.peg.
- 2-Amino-4-hydroxy-6-hydroxymethyl-7,8-dihydropteridine + 4-Aminobenzoate -> Dihydropteroate + H2O in the cytosol. dihydropteroate synthase (EC 2.5.1.15), encoded by (WP_000764731.1 or BWG_RS15925) or WP_000445231.1.
- ATP + Dihydropteroate + L-glutamate -> ADP + 7,8-Dihydrofolate + H+ + phosphate in the cytosol. dihydrofolate synthase (EC 6.3.2.12), encoded by 595496.3.2292_11_19.peg.
- 7,8-Dihydrofolate + NADP+ <-> Folate + NADPH in the cytosol. dihydrofolate reductase (EC 1.5.1.3), encoded by BWG_RS07865 or (BWG_RS00250 or WP_000624375.1).
- 7,8-Dihydrofolate + H+ + NADPH <-> NADP+ + 5,6,7,8-Tetrahydrofolate in the cytosol. Dihydrofolate Reductase (EC 1.5.1.3), encoded by 595496.3.50_12.peg.
- 5-formyltetrahydrofolate(2-) + L-glutamate <-> H+ + N-Formyl-L-glutamate + 5,6,7,8-Tetrahydrofolate in the cytosol. 5-Formyltetrahydrofolate:L-glutamate N-formiminotransferase, encoded by BWG_RS16500 or WP_000004473.1.
- ATP + L-glutamate + 5,6,7,8-Tetrahydrofolate -> ADP + H+ + phosphate + Tetrahydrofolyl-[Glu](2) in the cytosol. TetrahydrofolateL-glutamate gamma-ligase (ADP-forming) (EC 6.3.2.17), encoded by 595496.3.2292_11_19.peg.
- 5-Formiminotetrahydrofolate + L-glutamate <-> N-Formimidoyl-L-glutamate + H+ + 5,6,7,8-Tetrahydrofolate in the cytosol. Glutamate formiminotransferase (EC 2.1.2.5) @ Glutamate formyltransferase, encoded by WP_000004473.1 or BWG_RS16500.
- Glycine + NAD+ + 5,6,7,8-Tetrahydrofolate -> CO2 + 5,10-Methylenetetrahydrofolate + NADH + Ammonium in the cytosol. Glycine Cleavage System (EC 2.1.2.10), encoded by BWG_RS12480 or WP_001028612.1.
- 5-Methyltetrahydrofolate + NADP+ <-> 2 H+ + 5,10-Methylenetetrahydrofolate + NADPH in the cytosol. methylenetetrahydrofolate reductase NADPH2 (EC 1.5.1.20), encoded by BWG_RS19940 or WP_000007523.1.
- 5,10-Methylenetetrahydrofolate + NADP+ <-> 5,10-Methenyltetrahydrofolate + NADPH in the cytosol. Methylenetetrahydrofolate Dehydrogenase (NADP) (EC 1.5.1.5), encoded by BWG_RS02245 and BWG_RS02245.
- 5-formyltetrahydrofolate(2-) + H+ <-> H2O + 5,10-Methenyltetrahydrofolate in the cytosol. aminomethyltransferase, encoded by BWG_RS12480 or WP_001028612.1.
- H2O + 5,10-Methenyltetrahydrofolate <-> 10-Formyltetrahydrofolate + H+ in the cytosol. Methenyltetrahydrofolate Cyclohydrolase (EC 3.5.4.9), encoded by BWG_RS02245 and BWG_RS02245.
- 10-Formyltetrahydrofolate + ATP + 4 L-glutamate -> 10-formyltetrahydrofolate-[Glu](5) + ADP + 3 H2O + H+ + phosphate in the cytosol. Folylpolyglutamate Synthetase (10Fthf) (EC 6.3.2.17), encoded by BWG_RS11525 and BWG_RS11525.
- 10-Formyltetrahydrofolate + H2O -> Formate + H+ + 5,6,7,8-Tetrahydrofolate in the cytosol. formyltetrahydrofolate deformylase (EC 3.5.1.10), encoded by WP_000555857.1 or BWG_RS05860.
- N2-Formyl-N1-(5-phospho-D-ribosyl)glycinamide + 2 H+ + 5,6,7,8-Tetrahydrofolate <-> N1-(5-Phospho-D-ribosyl)glycinamide + H2O + 5,10-Methenyltetrahydrofolate in the cytosol. rxn03005, encoded by BWG_RS12480 or WP_001028612.1.
- 2-Amino-4-hydroxy-6-hydroxymethyl-7,8-dihydropteridine diphosphate + 4-Aminobenzoate -> Dihydropteroate + Diphosphate in the cytosol. dihydropteroate synthase (EC 2.5.1.15), encoded by 595496.3.3154.peg.
- 7,8-dihydroneopterin 3-triphosphate(4-) + 3 H2O -> Dihydroneopterin + 2 H+ + 3 phosphate in the cytosol. alkaline phosphatase (Dihydroneopterin) (EC 3.1.3.1), encoded by BWG_RS01515 or WP_000814403.1.
- Dihydroneopterin -> 2-Amino-4-hydroxy-6-hydroxymethyl-7,8-dihydropteridine + glycolaldehyde in the cytosol. dihydroneopterin aldolase (EC 4.1.2.25), encoded by 595496.3.3035_7.peg.
- 2-Amino-4-hydroxy-6-hydroxymethyl-7,8-dihydropteridine + ATP -> 2-Amino-4-hydroxy-6-hydroxymethyl-7,8-dihydropteridine diphosphate + AMP + H+ in the cytosol. 2-amino-4-hydroxy-6-hydroxymethyldihydropteridine diphosphokinase (EC 2.7.6.3), encoded by 595496.3.147.peg.
- meso-2,6-Diaminoheptanedioate + H2O + NADP+ <-> H+ + L-2-Amino-6-oxopimelate + NADPH + Ammonium in the cytosol. Meso-diaminopimelate D-dehydrogenase (EC 1.4.1.16), encoded by 595496.3.2819.peg.
- 7,8-dihydroneopterin 3-triphosphate(4-) + H2O -> Dihydroneopterin monophosphate + H+ + Diphosphate in the cytosol. Dihydroneopterin triphosphate pyrophosphatase (EC 3.6.1.-), no gene assigned.
- Dihydroneopterin monophosphate + H2O -> Dihydroneopterin + phosphate in the cytosol. Dihydroneopterin monophosphate dephosphorylase (EC 3.6.1.-), no gene assigned.
- 5-formyltetrahydrofolate(2-) + ATP -> ADP + 5,10-Methenyltetrahydrofolate + phosphate in the cytosol. 5-Formethyltetrahydrofolate Cyclo-Ligase (EC 6.3.3.2), encoded by BWG_RS14590 or WP_000192748.1.
- GTP + H2O -> Formamidopyrimidine nucleoside triphosphate in the cytosol. GTP 7, 8-8, 9-Dihydrolase (EC 3.5.4.16), encoded by BWG_RS10700 or (WP_001065718.1 or BWG_RS18505).
- Formamidopyrimidine nucleoside triphosphate + H2O -> 2,5-Diaminopyrimidine nucleoside triphosphate + Formate + H+ in the cytosol. Formamidopyrimidine Nucleoside Triphosphate 7, 8-8, 9-Dihydrolase (EC 3.5.4.16), encoded by BWG_RS10700 or (BWG_RS18505 or WP_001065718.1).
- 2,5-Diaminopyrimidine nucleoside triphosphate -> 2,5-Diamino-6-(5-triphosphoryl-3,4-trihydroxy-2-oxopentyl)- amino-4-oxopyrimidine in the cytosol. GTP 7, 8-8, 9-Dihydrolase (EC 3.5.4.16), encoded by BWG_RS10700 or (WP_001065718.1 or BWG_RS18505).
- 7,8-dihydroneopterin 3-triphosphate(4-) + H2O -> 2,5-Diamino-6-(5-triphosphoryl-3,4-trihydroxy-2-oxopentyl)- amino-4-oxopyrimidine in the cytosol. 2-Amino-4-Hydroxy-6- (Erythro-1, 2, 3-Trihydroxypropyl) Dihydropteridine Triphosphate 7, 8-8, 9-Dihydrolase (EC 3.5.4.16), encoded by BWG_RS10700 or (WP_001065718.1 or BWG_RS18505).

Genes: BWG_RS16500, WP_000004473.1, 595496.3.1040.peg, 595496.3.1779_22.peg, 595496.3.3336_21.peg, BWG_RS01515, WP_000814403.1, 595496.3.2819.peg, BWG_RS07865, BWG_RS00250, WP_000624375.1, 595496.3.50_12.peg, 595496.3.2292_11_19.peg, 595496.3.3035_7.peg, WP_000764731.1, BWG_RS15925, WP_000445231.1, 595496.3.3154.peg, BWG_RS12480, WP_001028612.1, BWG_RS11525, BWG_RS14590, WP_000192748.1, WP_000555857.1, BWG_RS05860, 595496.3.147.peg, BWG_RS19940, WP_000007523.1, BWG_RS02245, BWG_RS10700, WP_001065718.1, BWG_RS18505